One subsystem of blankName (saracardoso/Metabolic_Models), a genome-scale metabolic model of Homo sapiens: 4034 reactions and 586 genes (part 7 of 20).

997. MAR09599
   chloride [extracellular] + cysteine [extracellular] + 2 Na+ [extracellular] → chloride [cytosol] + cysteine [cytosol] + 2 Na+ [cytosol]
   Genes: SLC6A9 or SLC6A14 Closed in the default model.

998. MAR05121
   cysteine [cytosol] → cysteine [mitochondria]
   Evidence: PMID 911815, 12930836, 16288981

999. Transport of L-Cysteine with Symport of Sodium And Antiport of Proton by Snat5 Transporter
   cysteine [extracellular] + H+ [cytosol] + Na+ [extracellular] → cysteine [cytosol] + H+ [extracellular] + Na+ [cytosol]
   Genes: SLC38A5
   Evidence: PMID 12845534, 4652039, 18195088 Closed in the default model.

1000. Cysteine Transport by B0At3
   chloride [extracellular] + cysteine [extracellular] + Na+ [extracellular] → chloride [cytosol] + cysteine [cytosol] + Na+ [cytosol]
   Genes: CLTRN and SLC6A18 Closed in the default model.

1001. MAR05070
   histidine [cytosol] → histidine [extracellular]
   Genes: (SLC7A8 and SLC3A2) or SLC7A2 or SLC7A5 or SLC36A1 or SLC7A1 or SLC43A1 or SLC7A7 or SLC7A3 or SLC43A2
   Evidence: PMID 14770310, 11004451, 15465786, 16082501, 17466261, 7718542, 10049700, 10072483, 10391915, 10574970, 11311135, 11389679, 11557028, 11564694, 11742812, 11827462, 12117417, 12824232, 14574404, 7690540, 9751058, 9759917, 12883891, 16288981, 1904693, 4424190, 6432599, 9868191 Closed in the default model.

1002. MAR05333
   histidine [extracellular] + Na+ [extracellular] → histidine [cytosol] + Na+ [cytosol]
   Genes: SLC38A2 or SLC38A4 or SLC6A14
   Evidence: PMID 10823827, 12845534 Closed in the default model.

1003. MAR05580
   histidine [cytosol] + lysine [extracellular] ⇌ histidine [extracellular] + lysine [cytosol]
   Genes: SLC7A6 or SLC7A5
   Evidence: PMID 14770309, 14770310

1004. MAR05335
   H+ [cytosol] + histidine [extracellular] + 2 Na+ [extracellular] → H+ [extracellular] + histidine [cytosol] + 2 Na+ [cytosol]
   Genes: SLC38A3 Closed in the default model.

1005. MAR05585
   histidine [cytosol] + ornithine [extracellular] ⇌ histidine [extracellular] + ornithine [cytosol]
   Genes: SLC7A6 or SLC7A5
   Evidence: PMID 14770309, 14770310

1006. MAR05955
   glycine [cytosol] + histidine [extracellular] → glycine [extracellular] + histidine [cytosol]
   Genes: SLC7A9 and SLC7A6 and SLC3A1
   Evidence: PMID 14770309, 14770310 Closed in the default model.

1007. MAR05589
   glycine [extracellular] + Na+ [extracellular] + serine [cytosol] → glycine [cytosol] + Na+ [cytosol] + serine [extracellular]
   Genes: SLC7A6 or SLC7A5
   Evidence: PMID 14770309, 14770310

1008. MAR05632
   glycine [cytosol] + Na+ [extracellular] + serine [extracellular] → glycine [extracellular] + Na+ [cytosol] + serine [cytosol]
   Genes: SLC7A6 or SLC7A5
   Evidence: PMID 14770309, 14770310

1009. MAR05590
   glycine [extracellular] + methionine [cytosol] + Na+ [extracellular] → glycine [cytosol] + methionine [extracellular] + Na+ [cytosol]
   Genes: SLC7A6 or SLC7A5
   Evidence: PMID 14770309, 14770310

1010. MAR05647
   glycine [cytosol] + methionine [extracellular] + Na+ [extracellular] → glycine [extracellular] + methionine [cytosol] + Na+ [cytosol]
   Genes: SLC7A6 or SLC7A5
   Evidence: PMID 14770309, 14770310

1011. MAR05591
   glycine [extracellular] + Na+ [extracellular] + tryptophan [cytosol] → glycine [cytosol] + Na+ [cytosol] + tryptophan [extracellular]
   Genes: SLC7A6 or SLC7A5
   Evidence: PMID 14770309, 14770310

1012. MAR05662
   glycine [cytosol] + Na+ [extracellular] + tryptophan [extracellular] → glycine [extracellular] + Na+ [cytosol] + tryptophan [cytosol]
   Genes: SLC7A6 or SLC7A5
   Evidence: PMID 14770309, 14770310

1013. MAR05592
   glycine [extracellular] + Na+ [extracellular] + phenylalanine [cytosol] → glycine [cytosol] + Na+ [cytosol] + phenylalanine [extracellular]
   Genes: SLC7A6 or SLC7A5
   Evidence: PMID 14770309, 14770310

1014. MAR05677
   glycine [cytosol] + Na+ [extracellular] + phenylalanine [extracellular] → glycine [extracellular] + Na+ [cytosol] + phenylalanine [cytosol]
   Genes: SLC7A6
   Evidence: PMID 14770309, 14770310

1015. MAR05593
   glycine [extracellular] + Na+ [extracellular] + tyrosine [cytosol] → glycine [cytosol] + Na+ [cytosol] + tyrosine [extracellular]
   Genes: SLC7A6 or SLC7A5
   Evidence: PMID 14770309, 14770310

1016. MAR05692
   glycine [cytosol] + Na+ [extracellular] + tyrosine [extracellular] → glycine [extracellular] + Na+ [cytosol] + tyrosine [cytosol]
   Genes: SLC7A6
   Evidence: PMID 14770309, 14770310

1017. MAR05595
   glycine [extracellular] + leucine [cytosol] + Na+ [extracellular] → glycine [cytosol] + leucine [extracellular] + Na+ [cytosol]
   Genes: SLC7A6 or SLC7A5
   Evidence: PMID 14770309, 14770310

1018. MAR05722
   glycine [cytosol] + leucine [extracellular] + Na+ [extracellular] → glycine [extracellular] + leucine [cytosol] + Na+ [cytosol]
   Genes: SLC7A6
   Evidence: PMID 14770309, 14770310

1019. MAR05596
   glycine [extracellular] + Na+ [extracellular] + proline [cytosol] → glycine [cytosol] + Na+ [cytosol] + proline [extracellular]
   Genes: SLC7A6 or SLC7A5
   Evidence: PMID 14770309, 14770310

1020. MAR05737
   glycine [cytosol] + Na+ [extracellular] + proline [extracellular] → glycine [extracellular] + Na+ [cytosol] + proline [cytosol]
   Genes: SLC7A6
   Evidence: PMID 14770309, 14770310

1021. MAR05598
   glycine [extracellular] + Na+ [extracellular] + valine [cytosol] → glycine [cytosol] + Na+ [cytosol] + valine [extracellular]
   Genes: SLC7A6 or SLC7A5
   Evidence: PMID 14770309, 14770310

1022. MAR05767
   glycine [cytosol] + Na+ [extracellular] + valine [extracellular] → glycine [extracellular] + Na+ [cytosol] + valine [cytosol]
   Genes: SLC7A6
   Evidence: PMID 14770309, 14770310

1023. MAR05599
   glycine [extracellular] + Na+ [extracellular] + threonine [cytosol] → glycine [cytosol] + Na+ [cytosol] + threonine [extracellular]
   Genes: SLC7A6 or SLC7A5
   Evidence: PMID 14770309, 14770310

1024. MAR05782
   glycine [cytosol] + Na+ [extracellular] + threonine [extracellular] → glycine [extracellular] + Na+ [cytosol] + threonine [cytosol]
   Genes: SLC7A6
   Evidence: PMID 14770309, 14770310

1025. MAR05600
   glycine [extracellular] + homoserine [cytosol] + Na+ [extracellular] → glycine [cytosol] + homoserine [extracellular] + Na+ [cytosol]
   Genes: SLC7A6 or SLC7A5
   Evidence: PMID 14770309, 14770310

1026. MAR05797
   glycine [cytosol] + homoserine [extracellular] + Na+ [extracellular] → glycine [extracellular] + homoserine [cytosol] + Na+ [cytosol]
   Genes: SLC7A6
   Evidence: PMID 14770309, 14770310

1027. MAR05601
   glycine [extracellular] + isoleucine [cytosol] + Na+ [extracellular] → glycine [cytosol] + isoleucine [extracellular] + Na+ [cytosol]
   Genes: SLC7A6 or SLC7A5
   Evidence: PMID 14770309, 14770310

1028. MAR05812
   glycine [cytosol] + isoleucine [extracellular] + Na+ [extracellular] → glycine [extracellular] + isoleucine [cytosol] + Na+ [cytosol]
   Genes: SLC7A6
   Evidence: PMID 14770309, 14770310

1029. MAR05827
   glycine [extracellular] + lysine [cytosol] + Na+ [extracellular] → glycine [cytosol] + lysine [extracellular] + Na+ [cytosol]
   Genes: SLC7A6
   Evidence: PMID 14770309, 14770310

1030. MAR05907
   glycine [cytosol] + lysine [extracellular] → glycine [extracellular] + lysine [cytosol]
   Genes: SLC7A9 and SLC7A6 and SLC3A1
   Evidence: PMID 14770309, 14770310 Closed in the default model.

1031. MAR05829
   glycine [extracellular] + Na+ [extracellular] + ornithine [cytosol] → glycine [cytosol] + Na+ [cytosol] + ornithine [extracellular]
   Genes: SLC7A6
   Evidence: PMID 14770309, 14770310

1032. MAR05939
   glycine [cytosol] + ornithine [extracellular] → glycine [extracellular] + ornithine [cytosol]
   Genes: SLC7A9 and SLC7A6 and SLC3A1
   Evidence: PMID 14770309, 14770310 Closed in the default model.

1033. MAR05830
   glycine [extracellular] + histidine [cytosol] + Na+ [extracellular] → glycine [cytosol] + histidine [extracellular] + Na+ [cytosol]
   Genes: SLC7A6
   Evidence: PMID 14770309, 14770310

1034. MAR07644
   D-alanine [cytosol] + glycine [extracellular] ⇌ D-alanine [extracellular] + glycine [cytosol]
   Genes: SLC7A10 and SLC3A2

1035. MAR07643
   D-alanine [cytosol] + glutamine [extracellular] ⇌ D-alanine [extracellular] + glutamine [cytosol]
   Genes: SLC7A10 and SLC3A2

1036. MAR07645
   D-alanine [extracellular] + H+ [extracellular] → D-alanine [cytosol] + H+ [cytosol]
   Genes: SLC36A1

1037. MAR07646
   D-alanine [cytosol] → D-alanine [peroxisome]
   Genes: SLC36A1

1038. MAR09190
   D-alanine [extracellular] → D-alanine [cytosol]
   Genes: SLC7A10 and SLC3A2

1039. MAR05724
   glutamine [cytosol] + leucine [extracellular] + Na+ [extracellular] → glutamine [extracellular] + leucine [cytosol] + Na+ [cytosol]
   Genes: SLC7A6
   Evidence: PMID 14770309, 14770310

1040. MAR05625
   glutamine [extracellular] + leucine [cytosol] + Na+ [extracellular] → glutamine [cytosol] + leucine [extracellular] + Na+ [cytosol]
   Genes: SLC7A6 or SLC7A5
   Evidence: PMID 14770309, 14770310

1041. MAR05739
   glutamine [cytosol] + Na+ [extracellular] + proline [extracellular] → glutamine [extracellular] + Na+ [cytosol] + proline [cytosol]
   Genes: SLC7A6
   Evidence: PMID 14770309, 14770310

1042. MAR05626
   glutamine [extracellular] + Na+ [extracellular] + proline [cytosol] → glutamine [cytosol] + Na+ [cytosol] + proline [extracellular]
   Genes: SLC7A6 or SLC7A5
   Evidence: PMID 14770309, 14770310

1043. MAR05769
   glutamine [cytosol] + Na+ [extracellular] + valine [extracellular] → glutamine [extracellular] + Na+ [cytosol] + valine [cytosol]
   Genes: SLC7A6
   Evidence: PMID 14770309, 14770310

1044. MAR05628
   glutamine [extracellular] + Na+ [extracellular] + valine [cytosol] → glutamine [cytosol] + Na+ [cytosol] + valine [extracellular]
   Genes: SLC7A6 or SLC7A5
   Evidence: PMID 14770309, 14770310

1045. MAR05784
   glutamine [cytosol] + Na+ [extracellular] + threonine [extracellular] → glutamine [extracellular] + Na+ [cytosol] + threonine [cytosol]
   Genes: SLC7A6 or SLC1A5
   Evidence: PMID 14770309, 14770310

1046. MAR05629
   glutamine [extracellular] + Na+ [extracellular] + threonine [cytosol] → glutamine [cytosol] + Na+ [cytosol] + threonine [extracellular]
   Genes: SLC7A6 or SLC1A5
   Evidence: PMID 14770309, 14770310

1047. MAR05799
   glutamine [cytosol] + homoserine [extracellular] + Na+ [extracellular] → glutamine [extracellular] + homoserine [cytosol] + Na+ [cytosol]
   Genes: SLC7A6
   Evidence: PMID 14770309, 14770310

1048. MAR05630
   glutamine [extracellular] + homoserine [cytosol] + Na+ [extracellular] → glutamine [cytosol] + homoserine [extracellular] + Na+ [cytosol]
   Genes: SLC7A6 or SLC7A5
   Evidence: PMID 14770309, 14770310

1049. MAR05814
   glutamine [cytosol] + isoleucine [extracellular] + Na+ [extracellular] → glutamine [extracellular] + isoleucine [cytosol] + Na+ [cytosol]
   Genes: SLC7A6
   Evidence: PMID 14770309, 14770310

1050. MAR05631
   glutamine [extracellular] + isoleucine [cytosol] + Na+ [extracellular] → glutamine [cytosol] + isoleucine [extracellular] + Na+ [cytosol]
   Genes: SLC7A6 or SLC7A5
   Evidence: PMID 14770309, 14770310

1051. MAR05909
   glutamine [cytosol] + lysine [extracellular] → glutamine [extracellular] + lysine [cytosol]
   Genes: SLC7A9 and SLC7A6 and SLC3A1
   Evidence: PMID 14770309, 14770310 Closed in the default model.

1052. MAR05837
   glutamine [extracellular] + lysine [cytosol] + Na+ [extracellular] → glutamine [cytosol] + lysine [extracellular] + Na+ [cytosol]
   Genes: SLC7A6
   Evidence: PMID 14770309, 14770310

1053. MAR05941
   glutamine [cytosol] + ornithine [extracellular] → glutamine [extracellular] + ornithine [cytosol]
   Genes: SLC7A9 and SLC7A6 and SLC3A1
   Evidence: PMID 14770309, 14770310 Closed in the default model.

1054. MAR05839
   glutamine [extracellular] + Na+ [extracellular] + ornithine [cytosol] → glutamine [cytosol] + Na+ [cytosol] + ornithine [extracellular]
   Genes: SLC7A6
   Evidence: PMID 14770309, 14770310

1055. MAR05957
   glutamine [cytosol] + histidine [extracellular] → glutamine [extracellular] + histidine [cytosol]
   Genes: SLC7A9 and SLC7A6 and SLC3A1
   Evidence: PMID 14770309, 14770310 Closed in the default model.

1056. MAR05840
   glutamine [extracellular] + histidine [cytosol] + Na+ [extracellular] → glutamine [cytosol] + histidine [extracellular] + Na+ [cytosol]
   Genes: SLC7A6
   Evidence: PMID 14770309, 14770310

1057. MAR08733
   D-serine [cytosol] + glutamine [extracellular] ⇌ D-serine [extracellular] + glutamine [cytosol]
   Genes: SLC7A10 and SLC3A2

1058. MAR08734
   D-serine [cytosol] + glycine [extracellular] ⇌ D-serine [extracellular] + glycine [cytosol]
   Genes: SLC7A10 and SLC3A2

1059. MAR09191
   D-serine [extracellular] → D-serine [cytosol]
   Genes: SLC7A10 and SLC3A2

1060. MAR07737
   ATP [cytosol] + 3 glycine [cytosol] + H2O [cytosol] → ADP [cytosol] + 3 glycine [extracellular] + H+ [cytosol] + Pi [cytosol]
   Genes: SLC32A1 Closed in the default model.

1061. MAR06371
   glycine [extracellular] + H+ [extracellular] → glycine [cytosol] + H+ [cytosol]
   Genes: SLC36A1 or SLC36A4 or SLC36A3 or SLC36A2
   Evidence: PMID 12748860

1062. MAR05124
   glycine [cytosol] ⇌ glycine [mitochondria]
   Genes: SLC25A38
   Evidence: PMID 27476175

1063. MAR03848
   glycine [cytosol] ⇌ glycine [peroxisome]

1064. Transport of Glycine   via Proton Symport, Reversible, Lysosomal, EC 2.7.1.31
   glycine [lysosome] + H+ [lysosome] ⇌ glycine [cytosol] + H+ [cytosol]
   Genes: SLC36A1
   Evidence: PMID 11390972, 11959859

1065. Secretion of Glycine  via Secretory Vesicle (ATP Driven)
   ATP [cytosol] + glycine [cytosol] + H2O [cytosol] → ADP [cytosol] + glycine [extracellular] + H+ [cytosol] + Pi [cytosol]
   Genes: SLC32A1
   Evidence: PMID 12750892, 15383652 Closed in the default model.

1066. MAR09606
   glycine [extracellular] + H+ [cytosol] + Na+ [extracellular] → glycine [cytosol] + H+ [extracellular] + Na+ [cytosol]
   Genes: SLC38A5 Closed in the default model.

1067. Hydrolysis of Glycylsarcosine for Uptake
   H2O + Glycylsarcosine ⇌ glycine + sarcosine  (cytosol)
   Genes: TPP1
   Evidence: PMID 6746633, 4778946, 7171621, 3293467

1068. Hydrolysis of Glycylproline
   H2O + L-Prolinylglycine ⇌ glycine + proline  (cytosol)
   Genes: PEPD
   Evidence: PMID 15552267

1069. Hydrolysis of Glycylleucine
   H2O + Glycylleucine ⇌ glycine + leucine  (cytosol)
   Genes: DPEP1 or CNDP2
   Evidence: PMID 4074331, 964683

1070. Hydrolysis of Prolylglycine
   H2O + Glycylproline ⇌ glycine + proline  (cytosol)
   Genes: PEPD
   Evidence: PMID 14580160, 2317925, 18340504

1071. MAR05087
   proline [cytosol] → proline [extracellular]
   Genes: SLC7A2 or SLC7A8 or SLC7A5 or SLC36A1 or SLC7A1 or SLC43A1 or SLC7A7 or SLC7A3 or SLC43A2
   Evidence: PMID 12930836, 16288981, 911815, 10049700, 10574970, 11389679, 11557028, 11564694, 12824232, 14574404 Closed in the default model.

1072. MAR05322
   Na+ [extracellular] + proline [extracellular] → Na+ [cytosol] + proline [cytosol]
   Genes: SLC6A7 or SLC6A15 or SLC38A1 or SLC38A2 or SLC38A4 or SLC6A20
   Evidence: PMID 12845534, 10823827, 11452978, 15632147 Closed in the default model.

1073. MAR05506
   proline [cytosol] + serine [extracellular] ⇌ proline [extracellular] + serine [cytosol]
   Genes: SLC7A5
   Evidence: PMID 14770309, 14770310

1074. MAR05517
   methionine [cytosol] + proline [extracellular] ⇌ methionine [extracellular] + proline [cytosol]
   Genes: SLC7A5
   Evidence: PMID 14770309, 14770310

1075. MAR05500
   methionine [cytosol] + serine [extracellular] ⇌ methionine [extracellular] + serine [cytosol]
   Genes: SLC7A5
   Evidence: PMID 14770309, 14770310

1076. MAR05512
   methionine [cytosol] + tryptophan [extracellular] ⇌ methionine [extracellular] + tryptophan [cytosol]
   Genes: SLC7A5
   Evidence: PMID 14770309, 14770310

1077. MAR05513
   methionine [cytosol] + phenylalanine [extracellular] ⇌ methionine [extracellular] + phenylalanine [cytosol]
   Genes: SLC7A5
   Evidence: PMID 14770309, 14770310

1078. MAR05514
   methionine [cytosol] + tyrosine [extracellular] ⇌ methionine [extracellular] + tyrosine [cytosol]
   Genes: SLC7A5
   Evidence: PMID 14770309, 14770310

1079. MAR05516
   leucine [cytosol] + methionine [extracellular] ⇌ leucine [extracellular] + methionine [cytosol]
   Genes: SLC7A5 and SLC3A2
   Evidence: PMID 14770309, 14770310

1080. MAR05315
   leucine [extracellular] + Na+ [extracellular] → leucine [cytosol] + Na+ [cytosol]
   Genes: SLC7A2 or SLC6A15 or SLC38A1 or SLC38A2 or SLC38A4 or SLC7A1 or SLC7A3 or SLC3A2 or SLC6A19 or SLC6A14
   Evidence: PMID 12930836, 17322374 Closed in the default model.

1081. MAR05085
   leucine [cytosol] → leucine [extracellular]
   Genes: (SLC7A8 and SLC3A2) or SLC7A2 or SLC7A5 or SLC36A1 or SLC7A1 or SLC43A1 or SLC7A7 or SLC7A3 or SLC43A2
   Evidence: PMID 12930836, 16288981, 911815, 10049700, 10574970, 11389679, 11557028, 11564694, 12824232, 14574404 Closed in the default model.

1082. MAR05505
   leucine [cytosol] + serine [extracellular] ⇌ leucine [extracellular] + serine [cytosol]
   Genes: SLC7A5
   Evidence: PMID 14770309, 14770310

1083. MAR05526
   leucine [cytosol] + tryptophan [extracellular] ⇌ leucine [extracellular] + tryptophan [cytosol]
   Genes: SLC7A5
   Evidence: PMID 14770309, 14770310

1084. MAR05543
   leucine [cytosol] + tyrosine [extracellular] ⇌ leucine [extracellular] + tyrosine [cytosol]
   Genes: SLC7A5
   Evidence: PMID 14770309, 14770310

1085. MAR05557
   leucine [cytosol] + proline [extracellular] ⇌ leucine [extracellular] + proline [cytosol]
   Genes: SLC7A5
   Evidence: PMID 14770309, 14770310

1086. MAR05559
   leucine [cytosol] + valine [extracellular] ⇌ leucine [extracellular] + valine [cytosol]
   Genes: SLC7A5
   Evidence: PMID 14770309, 14770310

1087. MAR05560
   leucine [cytosol] + threonine [extracellular] ⇌ leucine [extracellular] + threonine [cytosol]
   Genes: SLC7A5
   Evidence: PMID 14770309, 14770310

1088. MAR05561
   homoserine [cytosol] + leucine [extracellular] ⇌ homoserine [extracellular] + leucine [cytosol]
   Genes: SLC7A5
   Evidence: PMID 14770309, 14770310

1089. MAR05441
   homoserine [cytosol] ⇌ homoserine [extracellular]
   Genes: SLC43A1
   Evidence: PMID 12930836, 16288981, 911815, 10049700, 10574970, 11389679, 11557028, 11564694, 12824232, 14574404

1090. MAR05510
   homoserine [cytosol] + serine [extracellular] ⇌ homoserine [extracellular] + serine [cytosol]
   Genes: SLC7A5
   Evidence: PMID 14770309, 14770310

1091. MAR05521
   homoserine [cytosol] + methionine [extracellular] ⇌ homoserine [extracellular] + methionine [cytosol]
   Genes: SLC7A5
   Evidence: PMID 14770309, 14770310

1092. MAR05548
   homoserine [cytosol] + tyrosine [extracellular] ⇌ homoserine [extracellular] + tyrosine [cytosol]
   Genes: SLC7A5
   Evidence: PMID 14770309, 14770310

1093. MAR05566
   homoserine [cytosol] + proline [extracellular] ⇌ homoserine [extracellular] + proline [cytosol]
   Genes: SLC7A5
   Evidence: PMID 14770309, 14770310

1094. MAR05573
   homoserine [cytosol] + valine [extracellular] ⇌ homoserine [extracellular] + valine [cytosol]
   Genes: SLC7A5
   Evidence: PMID 14770309, 14770310

1095. MAR05575
   homoserine [cytosol] + threonine [extracellular] ⇌ homoserine [extracellular] + threonine [cytosol]
   Genes: SLC7A5
   Evidence: PMID 14770309, 14770310

1096. MAR05577
   homoserine [cytosol] + isoleucine [extracellular] ⇌ homoserine [extracellular] + isoleucine [cytosol]
   Genes: SLC7A5
   Evidence: PMID 14770309, 14770310

1097. MAR05800
   homoserine [extracellular] + Na+ [extracellular] + serine [cytosol] → homoserine [cytosol] + Na+ [cytosol] + serine [extracellular]
   Genes: SLC7A6
   Evidence: PMID 14770309, 14770310

1098. MAR05531
   homoserine [cytosol] + tryptophan [extracellular] → homoserine [extracellular] + tryptophan [cytosol]
   Genes: SLC7A5 or ABCA1
   Evidence: PMID 14770309, 14770310 Closed in the default model.

1099. MAR05801
   homoserine [extracellular] + methionine [cytosol] + Na+ [extracellular] → homoserine [cytosol] + methionine [extracellular] + Na+ [cytosol]
   Genes: SLC7A6
   Evidence: PMID 14770309, 14770310

1100. MAR05540
   homoserine [cytosol] + phenylalanine [extracellular] → homoserine [extracellular] + phenylalanine [cytosol]
   Genes: SLC7A5 or ABCA1
   Evidence: PMID 14770309, 14770310 Closed in the default model.

1101. MAR05802
   homoserine [extracellular] + Na+ [extracellular] + tryptophan [cytosol] → homoserine [cytosol] + Na+ [cytosol] + tryptophan [extracellular]
   Genes: SLC7A6
   Evidence: PMID 14770309, 14770310

1102. MAR05645
   homoserine [cytosol] + Na+ [extracellular] + serine [extracellular] → homoserine [extracellular] + Na+ [cytosol] + serine [cytosol]
   Genes: SLC7A6 or SLC7A5
   Evidence: PMID 14770309, 14770310

1103. MAR05803
   homoserine [extracellular] + Na+ [extracellular] + phenylalanine [cytosol] → homoserine [cytosol] + Na+ [cytosol] + phenylalanine [extracellular]
   Genes: SLC7A6
   Evidence: PMID 14770309, 14770310

1104. MAR05660
   homoserine [cytosol] + methionine [extracellular] + Na+ [extracellular] → homoserine [extracellular] + methionine [cytosol] + Na+ [cytosol]
   Genes: SLC7A6 or SLC7A5
   Evidence: PMID 14770309, 14770310

1105. MAR05804
   homoserine [extracellular] + Na+ [extracellular] + tyrosine [cytosol] → homoserine [cytosol] + Na+ [cytosol] + tyrosine [extracellular]
   Genes: SLC7A6
   Evidence: PMID 14770309, 14770310

1106. MAR05675
   homoserine [cytosol] + Na+ [extracellular] + tryptophan [extracellular] → homoserine [extracellular] + Na+ [cytosol] + tryptophan [cytosol]
   Genes: SLC7A6 or SLC7A5
   Evidence: PMID 14770309, 14770310

1107. MAR05806
   homoserine [extracellular] + leucine [cytosol] + Na+ [extracellular] → homoserine [cytosol] + leucine [extracellular] + Na+ [cytosol]
   Genes: SLC7A6
   Evidence: PMID 14770309, 14770310

1108. MAR05690
   homoserine [cytosol] + Na+ [extracellular] + phenylalanine [extracellular] → homoserine [extracellular] + Na+ [cytosol] + phenylalanine [cytosol]
   Genes: SLC7A6
   Evidence: PMID 14770309, 14770310

1109. MAR05807
   homoserine [extracellular] + Na+ [extracellular] + proline [cytosol] → homoserine [cytosol] + Na+ [cytosol] + proline [extracellular]
   Genes: SLC7A6
   Evidence: PMID 14770309, 14770310

1110. MAR05705
   homoserine [cytosol] + Na+ [extracellular] + tyrosine [extracellular] → homoserine [extracellular] + Na+ [cytosol] + tyrosine [cytosol]
   Genes: SLC7A6
   Evidence: PMID 14770309, 14770310

1111. MAR05809
   homoserine [extracellular] + Na+ [extracellular] + valine [cytosol] → homoserine [cytosol] + Na+ [cytosol] + valine [extracellular]
   Genes: SLC7A6
   Evidence: PMID 14770309, 14770310

1112. MAR05735
   homoserine [cytosol] + leucine [extracellular] + Na+ [extracellular] → homoserine [extracellular] + leucine [cytosol] + Na+ [cytosol]
   Genes: SLC7A6
   Evidence: PMID 14770309, 14770310

1113. MAR05810
   homoserine [extracellular] + Na+ [extracellular] + threonine [cytosol] → homoserine [cytosol] + Na+ [cytosol] + threonine [extracellular]
   Genes: SLC7A6
   Evidence: PMID 14770309, 14770310

1114. MAR05750
   homoserine [cytosol] + Na+ [extracellular] + proline [extracellular] → homoserine [extracellular] + Na+ [cytosol] + proline [cytosol]
   Genes: SLC7A6
   Evidence: PMID 14770309, 14770310

1115. MAR05811
   homoserine [extracellular] + isoleucine [cytosol] + Na+ [extracellular] → homoserine [cytosol] + isoleucine [extracellular] + Na+ [cytosol]
   Genes: SLC7A6
   Evidence: PMID 14770309, 14770310

1116. MAR05780
   homoserine [cytosol] + Na+ [extracellular] + valine [extracellular] → homoserine [extracellular] + Na+ [cytosol] + valine [cytosol]
   Genes: SLC7A6
   Evidence: PMID 14770309, 14770310

1117. MAR05897
   homoserine [extracellular] + lysine [cytosol] + Na+ [extracellular] → homoserine [cytosol] + lysine [extracellular] + Na+ [cytosol]
   Genes: SLC7A6
   Evidence: PMID 14770309, 14770310

1118. MAR05795
   homoserine [cytosol] + Na+ [extracellular] + threonine [extracellular] → homoserine [extracellular] + Na+ [cytosol] + threonine [cytosol]
   Genes: SLC7A6
   Evidence: PMID 14770309, 14770310

1119. MAR05899
   homoserine [extracellular] + Na+ [extracellular] + ornithine [cytosol] → homoserine [cytosol] + Na+ [cytosol] + ornithine [extracellular]
   Genes: SLC7A6
   Evidence: PMID 14770309, 14770310

1120. MAR05826
   homoserine [cytosol] + isoleucine [extracellular] + Na+ [extracellular] → homoserine [extracellular] + isoleucine [cytosol] + Na+ [cytosol]
   Genes: SLC7A6
   Evidence: PMID 14770309, 14770310

1121. MAR05900
   histidine [cytosol] + homoserine [extracellular] + Na+ [extracellular] → histidine [extracellular] + homoserine [cytosol] + Na+ [cytosol]
   Genes: SLC7A6
   Evidence: PMID 14770309, 14770310

1122. MAR05958
   histidine [extracellular] + serine [cytosol] → histidine [cytosol] + serine [extracellular]
   Genes: SLC7A9 and SLC7A6 and SLC3A1
   Evidence: PMID 14770309, 14770310 Closed in the default model.

1123. MAR05845
   histidine [cytosol] + Na+ [extracellular] + serine [extracellular] → histidine [extracellular] + Na+ [cytosol] + serine [cytosol]
   Genes: SLC7A6
   Evidence: PMID 14770309, 14770310

1124. MAR05959
   histidine [extracellular] + methionine [cytosol] → histidine [cytosol] + methionine [extracellular]
   Genes: SLC7A9 and SLC7A6 and SLC3A1
   Evidence: PMID 14770309, 14770310 Closed in the default model.

1125. MAR05850
   histidine [cytosol] + methionine [extracellular] + Na+ [extracellular] → histidine [extracellular] + methionine [cytosol] + Na+ [cytosol]
   Genes: SLC7A6
   Evidence: PMID 14770309, 14770310

1126. MAR05960
   histidine [extracellular] + tryptophan [cytosol] → histidine [cytosol] + tryptophan [extracellular]
   Genes: SLC7A9 and SLC7A6 and SLC3A1
   Evidence: PMID 14770309, 14770310 Closed in the default model.

1127. MAR05855
   histidine [cytosol] + Na+ [extracellular] + tryptophan [extracellular] → histidine [extracellular] + Na+ [cytosol] + tryptophan [cytosol]
   Genes: SLC7A6
   Evidence: PMID 14770309, 14770310

1128. MAR05961
   histidine [extracellular] + phenylalanine [cytosol] → histidine [cytosol] + phenylalanine [extracellular]
   Genes: SLC7A9 and SLC7A6 and SLC3A1
   Evidence: PMID 14770309, 14770310 Closed in the default model.

1129. MAR05860
   histidine [cytosol] + Na+ [extracellular] + phenylalanine [extracellular] → histidine [extracellular] + Na+ [cytosol] + phenylalanine [cytosol]
   Genes: SLC7A6
   Evidence: PMID 14770309, 14770310

1130. MAR05962
   histidine [extracellular] + tyrosine [cytosol] → histidine [cytosol] + tyrosine [extracellular]
   Genes: SLC7A9 and SLC7A6 and SLC3A1
   Evidence: PMID 14770309, 14770310 Closed in the default model.

1131. MAR05865
   histidine [cytosol] + Na+ [extracellular] + tyrosine [extracellular] → histidine [extracellular] + Na+ [cytosol] + tyrosine [cytosol]
   Genes: SLC7A6
   Evidence: PMID 14770309, 14770310

1132. MAR05964
   histidine [extracellular] + leucine [cytosol] → histidine [cytosol] + leucine [extracellular]
   Genes: SLC7A9 and SLC7A6 and SLC3A1
   Evidence: PMID 14770309, 14770310 Closed in the default model.

1133. MAR05875
   histidine [cytosol] + leucine [extracellular] + Na+ [extracellular] → histidine [extracellular] + leucine [cytosol] + Na+ [cytosol]
   Genes: SLC7A6
   Evidence: PMID 14770309, 14770310

1134. MAR05965
   histidine [extracellular] + proline [cytosol] → histidine [cytosol] + proline [extracellular]
   Genes: SLC7A9 and SLC7A6 and SLC3A1
   Evidence: PMID 14770309, 14770310 Closed in the default model.

1135. MAR05880
   histidine [cytosol] + Na+ [extracellular] + proline [extracellular] → histidine [extracellular] + Na+ [cytosol] + proline [cytosol]
   Genes: SLC7A6
   Evidence: PMID 14770309, 14770310

1136. MAR05967
   histidine [extracellular] + valine [cytosol] → histidine [cytosol] + valine [extracellular]
   Genes: SLC7A9 and SLC7A6 and SLC3A1
   Evidence: PMID 14770309, 14770310 Closed in the default model.

1137. MAR05890
   histidine [cytosol] + Na+ [extracellular] + valine [extracellular] → histidine [extracellular] + Na+ [cytosol] + valine [cytosol]
   Genes: SLC7A6
   Evidence: PMID 14770309, 14770310

1138. MAR05968
   histidine [extracellular] + threonine [cytosol] → histidine [cytosol] + threonine [extracellular]
   Genes: SLC7A9 and SLC7A6 and SLC3A1
   Evidence: PMID 14770309, 14770310 Closed in the default model.

1139. MAR05895
   histidine [cytosol] + Na+ [extracellular] + threonine [extracellular] → histidine [extracellular] + Na+ [cytosol] + threonine [cytosol]
   Genes: SLC7A6
   Evidence: PMID 14770309, 14770310

1140. MAR05969
   histidine [extracellular] + homoserine [cytosol] → histidine [cytosol] + homoserine [extracellular]
   Genes: SLC7A9 and SLC7A6 and SLC3A1
   Evidence: PMID 14770309, 14770310 Closed in the default model.

1141. MAR05905
   histidine [cytosol] + isoleucine [extracellular] + Na+ [extracellular] → histidine [extracellular] + isoleucine [cytosol] + Na+ [cytosol]
   Genes: SLC7A6
   Evidence: PMID 14770309, 14770310

1142. MAR05970
   histidine [extracellular] + isoleucine [cytosol] → histidine [cytosol] + isoleucine [extracellular]
   Genes: SLC7A9 and SLC7A6 and SLC3A1
   Evidence: PMID 14770309, 14770310 Closed in the default model.

1143. MAR06303
   H+ [cytosol] + histidine [cytosol] + lysine [mitochondria] → H+ [mitochondria] + histidine [mitochondria] + lysine [cytosol]
   Genes: SLC25A2
   Evidence: PMID 14598172 Closed in the default model.

1144. MAR06304
   histidine [mitochondria] + lysine [cytosol] + H+ [inner mitochondria] → H+ [mitochondria] + histidine [cytosol] + lysine [mitochondria]
   Genes: SLC25A2
   Evidence: PMID 14598172 Closed in the default model.

1145. MAR06313
   H+ [cytosol] + histidine [cytosol] + ornithine [mitochondria] → H+ [mitochondria] + histidine [mitochondria] + ornithine [cytosol]
   Genes: SLC25A15 or SLC25A2
   Evidence: PMID 14598172 Closed in the default model.

1146. MAR06314
   histidine [mitochondria] + ornithine [cytosol] + H+ [inner mitochondria] → H+ [mitochondria] + histidine [cytosol] + ornithine [mitochondria]
   Genes: SLC25A15 or SLC25A2
   Evidence: PMID 14598172 Closed in the default model.

1147. MAR06316
   citrulline [mitochondria] + histidine [cytosol] + H+ [inner mitochondria] → citrulline [cytosol] + H+ [mitochondria] + histidine [mitochondria]
   Genes: SLC25A2
   Evidence: PMID 14598172 Closed in the default model.

1148. MAR06305
   citrulline [cytosol] + H+ [cytosol] + lysine [mitochondria] → citrulline [mitochondria] + H+ [mitochondria] + lysine [cytosol]
   Genes: SLC25A2
   Evidence: PMID 14598172 Closed in the default model.

1149. MAR06306
   citrulline [mitochondria] + lysine [cytosol] + H+ [inner mitochondria] → citrulline [cytosol] + H+ [mitochondria] + lysine [mitochondria]
   Genes: SLC25A2
   Evidence: PMID 14598172 Closed in the default model.

1150. MAR06315
   citrulline [cytosol] + histidine [mitochondria] + H+ [inner mitochondria] → citrulline [mitochondria] + H+ [mitochondria] + histidine [cytosol]
   Genes: SLC25A2
   Evidence: PMID 14598172 Closed in the default model.

1151. MAR06317
   citrulline [mitochondria] + ornithine [cytosol] + H+ [inner mitochondria] → citrulline [cytosol] + H+ [mitochondria] + ornithine [mitochondria]
   Genes: SLC25A15 or SLC25A2
   Evidence: PMID 14598172 Closed in the default model.

1152. MAR06318
   citrulline [cytosol] + H+ [cytosol] + ornithine [mitochondria] → citrulline [mitochondria] + H+ [mitochondria] + ornithine [cytosol]
   Genes: SLC25A15 or SLC25A2
   Evidence: PMID 14598172 Closed in the default model.

1153. MAR06327
   citrulline [mitochondria] + H+ [inner mitochondria] → citrulline [cytosol] + H+ [mitochondria]
   Genes: SLC25A15 or SLC25A2
   Evidence: PMID 14598172, 8132483 Closed in the default model.

1154. Citrulline Mitochondrial Transport via Proton Antiport, EC 3.2.1.14
   citrulline [mitochondria] ⇌ citrulline [cytosol]
   Genes: SLC25A15 or SLC25A2
   Evidence: PMID 14598172

1155. Amino Acid-Polyamine-Organocation (Apc) Tcdb:2.A.3.8.15
   citrulline [cytosol] + ornithine [extracellular] → citrulline [extracellular] + ornithine [cytosol]
   Genes: SLC7A9
   Evidence: PMID 14770309, 14770310 Closed in the default model.

1156. MAR05579
   lysine [cytosol] + ornithine [extracellular] ⇌ lysine [extracellular] + ornithine [cytosol]
   Genes: SLC7A6 or SLC7A5
   Evidence: PMID 14770309, 14770310

1157. MAR05071
   lysine [extracellular] → lysine [cytosol]
   Genes: SLC7A2 or SLC38A4 or SLC7A1 or SLC7A3
   Evidence: PMID 17466261, 7718542, 10049700, 10072483, 10391915, 10574970, 11004451, 11311135, 11389679, 11557028, 11564694, 11742812, 11827462, 12117417, 12824232, 14574404, 14770310, 7690540, 9751058, 9759917, 12883891, 16288981, 1904693, 4424190, 6432599, 9868191, 15465786, 16082501 Closed in the default model.

1158. MAR05842
   lysine [cytosol] + Na+ [extracellular] + serine [extracellular] → lysine [extracellular] + Na+ [cytosol] + serine [cytosol]
   Genes: SLC7A6 or SLC3A1 or SLC7A7
   Evidence: PMID 14770309, 14770310

1159. MAR05910
   lysine [extracellular] + serine [cytosol] → lysine [cytosol] + serine [extracellular]
   Genes: SLC7A9 and SLC7A6 and SLC3A1
   Evidence: PMID 14770309, 14770310 Closed in the default model.

1160. MAR05847
   lysine [cytosol] + methionine [extracellular] + Na+ [extracellular] → lysine [extracellular] + methionine [cytosol] + Na+ [cytosol]
   Genes: SLC7A6
   Evidence: PMID 14770309, 14770310

1161. MAR05911
   lysine [extracellular] + methionine [cytosol] → lysine [cytosol] + methionine [extracellular]
   Genes: SLC7A9 and SLC7A6 and SLC3A1
   Evidence: PMID 14770309, 14770310 Closed in the default model.

1162. MAR05852
   lysine [cytosol] + Na+ [extracellular] + tryptophan [extracellular] → lysine [extracellular] + Na+ [cytosol] + tryptophan [cytosol]
   Genes: SLC7A6
   Evidence: PMID 14770309, 14770310

1163. MAR05912
   lysine [extracellular] + tryptophan [cytosol] → lysine [cytosol] + tryptophan [extracellular]
   Genes: SLC7A9 and SLC7A6 and SLC3A1
   Evidence: PMID 14770309, 14770310 Closed in the default model.

1164. MAR05857
   lysine [cytosol] + Na+ [extracellular] + phenylalanine [extracellular] → lysine [extracellular] + Na+ [cytosol] + phenylalanine [cytosol]
   Genes: SLC7A6
   Evidence: PMID 14770309, 14770310

1165. MAR05913
   lysine [extracellular] + phenylalanine [cytosol] → lysine [cytosol] + phenylalanine [extracellular]
   Genes: SLC7A9 and SLC7A6 and SLC3A1
   Evidence: PMID 14770309, 14770310 Closed in the default model.

1166. MAR05862
   lysine [cytosol] + Na+ [extracellular] + tyrosine [extracellular] → lysine [extracellular] + Na+ [cytosol] + tyrosine [cytosol]
   Genes: SLC7A6
   Evidence: PMID 14770309, 14770310

1167. MAR05914
   lysine [extracellular] + tyrosine [cytosol] → lysine [cytosol] + tyrosine [extracellular]
   Genes: SLC7A9 and SLC7A6 and SLC3A1
   Evidence: PMID 14770309, 14770310 Closed in the default model.

1168. MAR05872
   leucine [extracellular] + lysine [cytosol] + Na+ [extracellular] → leucine [cytosol] + lysine [extracellular] + Na+ [cytosol]
   Genes: SLC7A6
   Evidence: PMID 14770309, 14770310

1169. MAR05535
   leucine [cytosol] + phenylalanine [extracellular] → leucine [extracellular] + phenylalanine [cytosol]
   Genes: SLC7A5 or ABCA1
   Evidence: PMID 14770309, 14770310 Closed in the default model.

1170. MAR05562
   isoleucine [cytosol] + leucine [extracellular] ⇌ isoleucine [extracellular] + leucine [cytosol]
   Genes: SLC7A5
   Evidence: PMID 14770309, 14770310

1171. MAR05511
   isoleucine [cytosol] + serine [extracellular] ⇌ isoleucine [extracellular] + serine [cytosol]
   Genes: SLC7A5
   Evidence: PMID 14770309, 14770310

1172. MAR05522
   isoleucine [cytosol] + methionine [extracellular] ⇌ isoleucine [extracellular] + methionine [cytosol]
   Genes: SLC7A5
   Evidence: PMID 14770309, 14770310

1173. MAR05549
   isoleucine [cytosol] + tyrosine [extracellular] ⇌ isoleucine [extracellular] + tyrosine [cytosol]
   Genes: SLC7A5
   Evidence: PMID 14770309, 14770310

1174. MAR05567
   isoleucine [cytosol] + proline [extracellular] ⇌ isoleucine [extracellular] + proline [cytosol]
   Genes: SLC7A5
   Evidence: PMID 14770309, 14770310

1175. MAR05574
   isoleucine [cytosol] + valine [extracellular] ⇌ isoleucine [extracellular] + valine [cytosol]
   Genes: SLC7A5
   Evidence: PMID 14770309, 14770310

1176. MAR05576
   isoleucine [cytosol] + threonine [extracellular] ⇌ isoleucine [extracellular] + threonine [cytosol]
   Genes: SLC7A5
   Evidence: PMID 14770309, 14770310

1177. MAR05815
   isoleucine [extracellular] + Na+ [extracellular] + serine [cytosol] → isoleucine [cytosol] + Na+ [cytosol] + serine [extracellular]
   Genes: SLC7A6
   Evidence: PMID 14770309, 14770310

1178. MAR05532
   isoleucine [cytosol] + tryptophan [extracellular] → isoleucine [extracellular] + tryptophan [cytosol]
   Genes: SLC7A5 or ABCA1
   Evidence: PMID 14770309, 14770310 Closed in the default model.

1179. MAR05816
   isoleucine [extracellular] + methionine [cytosol] + Na+ [extracellular] → isoleucine [cytosol] + methionine [extracellular] + Na+ [cytosol]
   Genes: SLC7A6
   Evidence: PMID 14770309, 14770310

1180. MAR05541
   isoleucine [cytosol] + phenylalanine [extracellular] → isoleucine [extracellular] + phenylalanine [cytosol]
   Genes: SLC7A5 or ABCA1
   Evidence: PMID 14770309, 14770310 Closed in the default model.

1181. MAR05817
   isoleucine [extracellular] + Na+ [extracellular] + tryptophan [cytosol] → isoleucine [cytosol] + Na+ [cytosol] + tryptophan [extracellular]
   Genes: SLC7A6
   Evidence: PMID 14770309, 14770310

1182. MAR05646
   isoleucine [cytosol] + Na+ [extracellular] + serine [extracellular] → isoleucine [extracellular] + Na+ [cytosol] + serine [cytosol]
   Genes: SLC7A6 or SLC7A5
   Evidence: PMID 14770309, 14770310

Subsystem: Transport reactions